Glycerophospholipid metabolism in Klebsiella pneumoniae UHKPC45 (part 2 of 2)
Subsystem of AGORA2 Klebsiella pneumoniae UHKPC45, a genome-scale metabolic model of Klebsiella pneumoniae UHKPC45, version 2.01. It holds 199 reactions and 82 genes.
Reactions are grouped by the subsystem they have in other AGORA2 strains.

- CTP + H+ + 1,2-diisotetradecanoyl-sn-glycerol 3-phosphate (12-methyl-tridecanoyl, iso-C14) → CDP-1,2-diisotetradecanoylglycerol (12-methyl-tridecanoyl, iso-C14) + Diphosphate in the cytoplasm. isotetradecanoyl-phosphatidate cytidylyltransferase (EC 2.7.7.41), encoded by Y972_RS07980 or WP_002889318.1. MetaNetX MNXR80503.
- CDP-1,2-diisotetradecanoylglycerol (12-methyl-tridecanoyl, iso-C14) + Glycerol 3-phosphate → CMP + H+ + Phosphatidylglycerophosphate (12-methyltridecanoyl, iso-C14) in the cytoplasm. isotetradecanoyl-CDPdiacylglycerolsn-glycerol-3-phosphate 3-phosphatidyltransferase (EC 2.7.8.5), encoded by WP_002911537.1 or Y972_RS21265. MetaNetX MNXR28718.
- H2O + Phosphatidylglycerophosphate (12-methyltridecanoyl, iso-C14) → Phosphatidylglycerol (12-methyltridecanoyl, iso-C14) + phosphate in the cytoplasm. isotetradecanoyl-Phosphatidylglycerophosphate phosphohydrolase (EC 3.1.3.27), encoded by Y972_RS07095 or WP_004191729.1 or WP_002901779.1 or Y972_RS02425. MetaNetX MNXR28724.
- Glycerol 3-phosphate + H+ + fa3coa,Iso-C15:0 CoA Isopentadecanoyl-CoA → 1-isopentadecanoyl-sn-glycerol 3-phosphate (13-methyl-tetradecanoyl, iso-C15) + CoA in the cytoplasm. isopentadecanoyl-glycerol-3-phosphate O-acyltransferase (EC 2.3.1.15), encoded by Y972_RS10960 or WP_002916866.1 or (Y972_RS03480 and Y972_RS15595). MetaNetX MNXR28665.
- 1-isopentadecanoyl-sn-glycerol 3-phosphate (13-methyl-tetradecanoyl, iso-C15) + fa3coa,Iso-C15:0 CoA Isopentadecanoyl-CoA → CoA + H+ + 1,2-diisopentadecanoyl-sn-glycerol 3-phosphate (13-methyl-tetradecanoyl, iso-C15) in the cytoplasm. isopentadecanoyl-1-acylglycerol-3-phosphate O-acyltransferase (EC 2.3.1.51), encoded by WP_002916826.1 or Y972_RS15735. MetaNetX MNXR28674.
- CTP + H+ + 1,2-diisopentadecanoyl-sn-glycerol 3-phosphate (13-methyl-tetradecanoyl, iso-C15) → CDP-1,2-diisopentadecanoylglycerol (13-methyl-tetradecanoyl, iso-C15) + Diphosphate in the cytoplasm. isopentadecanoyl-phosphatidate cytidylyltransferase (EC 2.7.7.41), encoded by WP_002889318.1 or Y972_RS07980. MetaNetX MNXR80504.
- CDP-1,2-diisopentadecanoylglycerol (13-methyl-tetradecanoyl, iso-C15) + Glycerol 3-phosphate → CMP + H+ + Phosphatidylglycerophosphate (13-methyltetradecanoyl, iso-C15) in the cytoplasm. isopentadecanoyl-CDPdiacylglycerolsn-glycerol-3-phosphate 3-phosphatidyltransferase (EC 2.7.8.5), encoded by WP_002911537.1 or Y972_RS21265. MetaNetX MNXR28719.
- H2O + Phosphatidylglycerophosphate (13-methyltetradecanoyl, iso-C15) → Phosphatidylglycerol (13-methyltetradecanoyl, iso-C15) + phosphate in the cytoplasm. isopentadecanoyl-Phosphatidylglycerophosphate phosphohydrolase (EC 3.1.3.27), encoded by WP_004191729.1 or Y972_RS07095 or WP_002901779.1 or Y972_RS02425. MetaNetX MNXR28725.
- Glycerol 3-phosphate + H+ + fa6coa,Iso-C16:0 CoA Isohexadecanoyl-CoA → 1-isohexadecanoyl-sn-glycerol 3-phosphate (14-methyl-pentadecanoyl, iso-C16) + CoA in the cytoplasm. isohexadecanoyl-glycerol-3-phosphate O-acyltransferase (EC 2.3.1.15), encoded by Y972_RS10960 or WP_002916866.1 or (Y972_RS15595 and Y972_RS03480). MetaNetX MNXR28667.
- 1-isohexadecanoyl-sn-glycerol 3-phosphate (14-methyl-pentadecanoyl, iso-C16) + fa6coa,Iso-C16:0 CoA Isohexadecanoyl-CoA → CoA + H+ + 1,2-diisohexadecanoyl-sn-glycerol 3-phosphate (14-methyl-pentadecanoyl, iso-C16) in the cytoplasm. isohexadecanoyl-1-acylglycerol-3-phosphate O-acyltransferase (EC 2.3.1.51), encoded by WP_002916826.1 or Y972_RS15735. MetaNetX MNXR28676.
- CTP + H+ + 1,2-diisohexadecanoyl-sn-glycerol 3-phosphate (14-methyl-pentadecanoyl, iso-C16) → CDP-1,2-diisohexadecanoylglycerol (14-methyl-pentadecanoyl, iso-C16) + Diphosphate in the cytoplasm. isohexadecanoyl-phosphatidate cytidylyltransferase (EC 2.7.7.41), encoded by Y972_RS07980 or WP_002889318.1. MetaNetX MNXR80506.
- CDP-1,2-diisohexadecanoylglycerol (14-methyl-pentadecanoyl, iso-C16) + Glycerol 3-phosphate → CMP + H+ + Phosphatidylglycerophosphate (14-methylpentadecanoyl, iso-C16) in the cytoplasm. isohexadecanoyl-CDPdiacylglycerolsn-glycerol-3-phosphate 3-phosphatidyltransferase (EC 2.7.8.5), encoded by WP_002911537.1 or Y972_RS21265. MetaNetX MNXR28721.
- H2O + Phosphatidylglycerophosphate (14-methylpentadecanoyl, iso-C16) → Phosphatidylglycerol (14-methylpentadecanoyl, iso-C16) + phosphate in the cytoplasm. isohexadecanoyl-Phosphatidylglycerophosphate phosphohydrolase (EC 3.1.3.27), encoded by WP_004191729.1 or Y972_RS07095 or Y972_RS02425 or WP_002901779.1. MetaNetX MNXR28727.
- Glycerol 3-phosphate + fa11coa, Iso-C17:0 CoA Isoheptadecanoyl-CoA → 1-isoheptadecanoyl-sn-glycerol 3-phosphate (15-methyl-hexadecanoyl, iso-C17) + CoA in the cytoplasm. isoheptadecanoyl-glycerol-3-phosphate O-acyltransferase (EC 2.3.1.15), encoded by WP_002916866.1 or Y972_RS10960 or (Y972_RS03480 and Y972_RS15595). MetaNetX MNXR28662.
- 1-isoheptadecanoyl-sn-glycerol 3-phosphate (15-methyl-hexadecanoyl, iso-C17) + fa11coa, Iso-C17:0 CoA Isoheptadecanoyl-CoA → CoA + 1,2-diisoheptadecanoyl-sn-glycerol 3-phosphate (15-methyl-hexadecanoyl, iso-C17) in the cytoplasm. isoheptadecanoyl-1-acylglycerol-3-phosphate O-acyltransferase (EC 2.3.1.51), encoded by Y972_RS15735 or WP_002916826.1. MetaNetX MNXR28672.
- CTP + H+ + 1,2-diisoheptadecanoyl-sn-glycerol 3-phosphate (15-methyl-hexadecanoyl, iso-C17) → CDP-1,2-diisoheptadecanoylglycerol (15-methyl-hexadecanoyl, iso-C17) + Diphosphate in the cytoplasm. isoheptadecanoyl-phosphatidate cytidylyltransferase (EC 2.7.7.41), encoded by WP_002889318.1 or Y972_RS07980. MetaNetX MNXR80501.
- CDP-1,2-diisoheptadecanoylglycerol (15-methyl-hexadecanoyl, iso-C17) + Glycerol 3-phosphate → CMP + H+ + Phosphatidylglycerophosphate (15-methyl-hexadecanoyl, iso-C17) in the cytoplasm. isoheptadecanoyl-CDPdiacylglycerolsn-glycerol-3-phosphate 3-phosphatidyltransferase (EC 2.7.8.5), encoded by WP_002911537.1 or Y972_RS21265. MetaNetX MNXR28716.
- H2O + Phosphatidylglycerophosphate (15-methyl-hexadecanoyl, iso-C17) → Phosphatidylglycerol (15-methyl-hexadecanoyl, iso-C17) + phosphate in the cytoplasm. isoheptadecanoyl-Phosphatidylglycerophosphate phosphohydrolase (EC 3.1.3.27), encoded by Y972_RS07095 or WP_004191729.1 or Y972_RS02425 or WP_002901779.1. MetaNetX MNXR28722.
- CDP-1,2-diisoheptadecanoylglycerol (15-methyl-hexadecanoyl, iso-C17) + L-serine → CMP + H+ + Phosphatidylserine (15-methyl-hexadecanoyl, iso-C17) in the cytoplasm. isoheptadecanoyl-CDPdiacylglycerol-serine O-phosphatidyltransferase (EC 2.7.8.8), no gene assigned. MetaNetX MNXR28683.
- H+ + Phosphatidylserine (15-methyl-hexadecanoyl, iso-C17) → CO2 + Phosphatidylethanolamine (15-methyl-hexadecanoyl, iso-C17) in the cytoplasm. isoheptadecanoyl-phosphatidylserine decarboxylase (EC 4.1.1.65), encoded by Y972_RS10320. MetaNetX MNXR28689.
- Glycerol 3-phosphate + NADP+ → Dihydroxyacetone phosphate + H+ + NADPH in the cytoplasm. glycerol-3-phosphate dehydrogenase (NADP) (EC 1.1.1.94), encoded by Y972_RS13210 or Y972_RS13210. Rhea 11099; KEGG R00844; MetaNetX MNXR99877.
- Glycerol 3-phosphate + Ubiquinone-8 → Dihydroxyacetone phosphate + Ubiquinol-8 in the cytoplasm. glycerol-3-phosphate dehydrogenase (ubiquinone-8) (EC 1.1.99.5), encoded by (Y972_RS20020 or WP_004151111.1) and Y972_RS20025. MetaNetX MNXR69074.
- Glycerol 3-phosphate + Menaquinone 8 → Dihydroxyacetone phosphate + Menaquinol 8 in the cytoplasm. glycerol-3-phosphate dehydrogenase (menaquinone-8) (EC 1.1.99.5), encoded by (WP_004151111.1 or Y972_RS20020) and Y972_RS20025. MetaNetX MNXR26706.
- 2-Demethylmenaquinone 8 + Glycerol 3-phosphate → 2-Demethylmenaquinol 8 + Dihydroxyacetone phosphate in the cytoplasm. glycerol-3-phosphate dehydrogenase (demethylmenaquinone-8) (EC 1.1.99.5), encoded by Y972_RS20025 and (WP_004151111.1 or Y972_RS20020). MetaNetX MNXR69075.
- FAD + Glycerol 3-phosphate → Dihydroxyacetone phosphate + FADH2 in the cytoplasm. glycerol 3 phosphate dehydrogenase FAD irreversible, encoded by Y972_RS20020 or WP_004151111.1 or Y972_RS20025.
- N-Acyl-L-amino acid + H2O ⇌ R total + H+ + L-2-Amino acid in the cytoplasm. N-Acyl-L-amino-acid amidohydrolase, encoded by WP_002913766.1.
- ATP + CoA + Pimelate → AMP + Pimeloyl-CoA + Diphosphate in the cytoplasm. 6-carboxyhexanoate-CoA ligase (EC 6.2.1.14), no gene assigned. MetaNetX MNXR1141.
- choline phosphate(1-) + CTP + H+ → CDPcholine + Diphosphate in the cytoplasm. Choline Phosphate Cytididyltransferase (EC 2.7.7.15), encoded by WP_071526609.1. Rhea 19000; KEGG R01890; MetaNetX MNXR96686.
- 1-alkyl 2-acylglycerol + CDPcholine ⇌ 1-alkyl 2-acylglycerol 3-phosphocholine + CMP + H2O + H+ in the cytoplasm. 1-Alkyl-2-acylglycerol: choline phosphotransferase, encoded by WP_004152903.1.
- 1-Alkyl-2-acetyl-sn-glycerol + CDPcholine ⇌ 2-Acetyl-1-alkyl-sn-glycero-3-phosphocholine + CMP + H+ in the cytoplasm. CDP-choline:1-alkyl-2-acetylglycerol cholinephosphotransferase, encoded by WP_004152903.1.
- CTP + H+ + N-Trimethyl-2-aminoethylphosphonate → CMP-N-trimethyl-2-aminoethylphosphonate + Diphosphate in the cytoplasm. Choline-Phosphate Cytidylyltransferase (EC 2.7.7.15), encoded by WP_071526609.1.
- 1,2-Diacyl-sn-glycerol (didodecanoyl, n-C12:0) + ATP → ADP + H+ + 1,2-didodecanoyl-sn-glycerol 3-phosphate in the cytoplasm. diacylglycerol kinase (n-C12:0) (EC 2.7.1.107), encoded by Y972_RS10955 or WP_002884819.1. MetaNetX MNXR94179.
- 1,2-Diacyl-sn-glycerol (ditetradecanoyl, n-C14:0) + ATP → ADP + H+ + 1,2-ditetradecanoyl-sn-glycerol 3-phosphate in the cytoplasm. diacylglycerol kinase (n-C14:0) (EC 2.7.1.107), encoded by Y972_RS10955 or WP_002884819.1. MetaNetX MNXR94180.
- 1,2-Diacyl-sn-glycerol (ditetradec-7-enoyl, n-C14:1) + ATP → ADP + H+ + 1,2-ditetradec-7-enoyl-sn-glycerol 3-phosphate in the cytoplasm. diacylglycerol kinase (n-C14:1) (EC 2.7.1.107), encoded by Y972_RS10955 or WP_002884819.1. MetaNetX MNXR94181.
- 1,2-Diacyl-sn-glycerol (dihexadecanoyl, n-C16:0) + ATP → ADP + H+ + 1,2-dihexadecanoyl-sn-glycerol 3-phosphate in the cytoplasm. diacylglycerol kinase (n-C16:0) (EC 2.7.1.107), encoded by WP_002884819.1 or Y972_RS10955. MetaNetX MNXR82117.
- 1,2-Diacyl-sn-glycerol (dihexadec-9-enoyl, n-C16:1) + ATP → ADP + H+ + 1,2-dihexadec-9-enoyl-sn-glycerol 3-phosphate in the cytoplasm. diacylglycerol kinase (n-C16:1) (EC 2.7.1.107), encoded by WP_002884819.1 or Y972_RS10955. MetaNetX MNXR94182.
- 1,2-Diacyl-sn-glycerol (dioctadecanoyl, n-C18:0) + ATP → ADP + H+ + 1,2-dioctadecanoyl-sn-glycerol 3-phosphate in the cytoplasm. diacylglycerol kinase (n-C18:0) (EC 2.7.1.107), encoded by WP_002884819.1 or Y972_RS10955. MetaNetX MNXR94183.
- 1,2-Diacyl-sn-glycerol (dioctadec-11-enoyl, n-C18:1) + ATP → ADP + H+ + 1,2-dioctadec-11-enoyl-sn-glycerol 3-phosphate in the cytoplasm. diacylglycerol kinase (n-C18:1) (EC 2.7.1.107), encoded by Y972_RS10955 or WP_002884819.1. MetaNetX MNXR94184.
- sn-Glycero-3-phosphocholine + H2O → Choline + Glycerol 3-phosphate + H+ in the cytoplasm. Glycerophosphodiester Phosphodiesterase (Glycerophosphocholine) (EC 3.1.4.2, 3.1.4.46), encoded by WP_002889724.1 or WP_002913018.1 or Y972_RS07700 or WP_002920785.1 or Y972_RS13885 or Y972_RS20035. Rhea 16064; KEGG R01030; MetaNetX MNXR100410.
- Choline + NADP+ ⇌ betaine aldehyde + H+ + NADPH in the cytoplasm. Choline dehydrogenase (NADP), encoded by Y972_RS13625 or WP_020314595.1 or WP_004151427.1 or Y972_RS23840 or WP_004151164.1 or Y972_RS0126450 or WP_002886990.1 or WP_002901714.1 or Y972_RS12865 or Y972_RS09710 or WP_004151585.1 or WP_002901258.1.
- cholesterol + Phosphatidylcholine → lysophosphatidylcholine + cholesterol ester in the cytoplasm. Phosphatidylcholine:Sterol O-Acyltransferase (EC 2.3.1.43), encoded by Y972_RS04975 or WP_004151700.1. Rhea 21207; KEGG R02114.
- 2-Acyl-Sn-Glycero-3-Phosphocholine ⇌ lysophosphatidylcholine in the cytoplasm. Lysolecithin 2,3-acylmutase, encoded by Y972_RS15005 or WP_002918370.1.
- 1,2-Dianteisoheptadecanoyl-sn-glycerol + ATP → ADP + H+ + 1,2-dianteisoheptadecanoyl-sn-glycerol 3-phosphate (14-methyl-hexadecanoyl, anteiso-C17) in the cytoplasm. anteisoheptadecanoyl-Diacylglycerol kinase (EC 2.7.1.107), encoded by WP_002884819.1 or Y972_RS10955. MetaNetX MNXR28711.
- 1,2-Dianteisopentadecanoyl-sn-glycerol + ATP → ADP + H+ + 1,2-dianteisopentadecanoyl-sn-glycerol 3-phosphate (12-methyl-tetradecanoyl, anteiso-C15) in the cytoplasm. anteisopentadecanoyl-Diacylglycerol kinase (EC 2.7.1.107), encoded by WP_002884819.1 or Y972_RS10955. MetaNetX MNXR28714.
- 1,2-Diisoheptadecanoyl-sn-glycerol + ATP → ADP + H+ + 1,2-diisoheptadecanoyl-sn-glycerol 3-phosphate (15-methyl-hexadecanoyl, iso-C17) in the cytoplasm. isoheptadecanoyl-Diacylglycerol kinase (EC 2.7.1.107), encoded by Y972_RS10955 or WP_002884819.1. MetaNetX MNXR28710.
- 1,2-Diisohexadecanoyl-sn-glycerol + ATP → ADP + H+ + 1,2-diisohexadecanoyl-sn-glycerol 3-phosphate (14-methyl-pentadecanoyl, iso-C16) in the cytoplasm. isohexadecanoyl-Diacylglycerol kinase (EC 2.7.1.107), encoded by Y972_RS10955 or WP_002884819.1. MetaNetX MNXR28715.
- 1,2-Diisopentadecanoyl-sn-glycerol + ATP → ADP + H+ + 1,2-diisopentadecanoyl-sn-glycerol 3-phosphate (13-methyl-tetradecanoyl, iso-C15) in the cytoplasm. isopentadecanoyl-Diacylglycerol kinase (EC 2.7.1.107), encoded by WP_002884819.1 or Y972_RS10955. MetaNetX MNXR28713.
- 1,2-Diisotetradecanoyl-sn-glycerol + ATP → ADP + H+ + 1,2-diisotetradecanoyl-sn-glycerol 3-phosphate (12-methyl-tridecanoyl, iso-C14) in the cytoplasm. isotetradecanoyl-Diacylglycerol kinase (EC 2.7.1.107), encoded by Y972_RS10955 or WP_002884819.1. MetaNetX MNXR28712.
- 1-Acyl-sn-glycero-3-phosphoethanolamine (n-C12:0) + H2O → laurate + sn-Glycero-3-phosphoethanolamine + H+ in the cytoplasm. Lysophospholipase L1 (2-acylglycerophosphoethanolamine, n-C12:0) (EC 3.1.1.5), encoded by Y972_RS11485 or WP_002883412.1. MetaNetX MNXR94194.
- sn-Glycero-3-phosphoethanolamine + H2O → Ethanolamine + Glycerol 3-phosphate + H+ in the cytoplasm. Glycerophosphodiester phosphodiesterase (Glycerophosphoethanolamine) (EC 3.1.4.46), encoded by WP_002913018.1 or Y972_RS07700 or WP_002889724.1 or WP_002920785.1 or Y972_RS13885 or Y972_RS20035. MetaNetX MNXR2803.
- 1-Acyl-sn-glycero-3-phosphoethanolamine (n-C14:0) + H2O → sn-Glycero-3-phosphoethanolamine + H+ + tetradecanoate (n-C14:0) in the cytoplasm. Lysophospholipase L1 (2-acylglycerophosphoethanolamine, n-C14:0) (EC 3.1.1.5), encoded by Y972_RS11485 or WP_002883412.1. MetaNetX MNXR3277.
- 1-Acyl-sn-glycero-3-phosphoethanolamine (n-C14:1) + H2O → sn-Glycero-3-phosphoethanolamine + H+ + tetradecenoate (n-C14:1) in the cytoplasm. Lysophospholipase L1 (2-acylglycerophosphoethanolamine, n-C14:1) (EC 3.1.1.5), encoded by Y972_RS11485 or WP_002883412.1. MetaNetX MNXR94195.
- 1-Acyl-sn-glycero-3-phosphoethanolamine (n-C16:0) + H2O → sn-Glycero-3-phosphoethanolamine + H+ + Hexadecanoate (n-C16:0) in the cytoplasm. Lysophospholipase L1 (2-acylglycerophosphoethanolamine, n-C16:0) (EC 3.1.1.5), encoded by WP_002883412.1 or Y972_RS11485. MetaNetX MNXR3279.
- 1-Acyl-sn-glycero-3-phosphoethanolamine (n-C16:1) + H2O → sn-Glycero-3-phosphoethanolamine + H+ + Hexadecenoate (n-C16:1) in the cytoplasm. Lysophospholipase L1 (2-acylglycerophosphoethanolamine, n-C16:1) (EC 3.1.1.5), encoded by WP_002883412.1 or Y972_RS11485. MetaNetX MNXR94196.
- 1-Acyl-sn-glycero-3-phosphoethanolamine (n-C18:0) + H2O → sn-Glycero-3-phosphoethanolamine + H+ + octadecanoate (n-C18:0) in the cytoplasm. Lysophospholipase L1 (2-acylglycerophosphoethanolamine, n-C18:0) (EC 3.1.1.5), encoded by Y972_RS11485 or WP_002883412.1. MetaNetX MNXR80382.
- 1-Acyl-sn-glycero-3-phosphoethanolamine (n-C18:1) + H2O → sn-Glycero-3-phosphoethanolamine + H+ + octadecenoate (n-C18:1) in the cytoplasm. Lysophospholipase L1 (2-acylglycerophosphoethanolamine, n-C18:1) (EC 3.1.1.5), encoded by Y972_RS11485 or WP_002883412.1. MetaNetX MNXR80383.
- 1-Acyl-sn-glycero-3-phosphoglycerol (n-C12:0) + H2O → laurate + Glycerophosphoglycerol + H+ in the cytoplasm. Lysophospholipase L1 (2-acylglycerophosphoglycerol, n-C12:0) (EC 3.1.1.5), encoded by Y972_RS11485 or WP_002883412.1. MetaNetX MNXR94197.
- Glycerophosphoglycerol + H2O → Glycerol 3-phosphate + Glycerol + H+ in the cytoplasm. Glycerophosphodiester phosphodiesterase (Glycerophosphoglycerol) (EC 3.1.4.46), encoded by WP_002889724.1 or WP_002913018.1 or Y972_RS07700 or WP_002920785.1 or Y972_RS13885 or Y972_RS20035. MetaNetX MNXR69183.
- 1-Acyl-sn-glycero-3-phosphoglycerol (n-C14:0) + H2O → Glycerophosphoglycerol + H+ + tetradecanoate (n-C14:0) in the cytoplasm. Lysophospholipase L1 (2-acylglycerophosphoglycerol, n-C14:0) (EC 3.1.1.5), encoded by Y972_RS11485 or WP_002883412.1. MetaNetX MNXR94198.
- 1-Acyl-sn-glycero-3-phosphoglycerol (n-C14:1) + H2O → Glycerophosphoglycerol + H+ + tetradecenoate (n-C14:1) in the cytoplasm. Lysophospholipase L1 (2-acylglycerophosphoglycerol, n-C14:1) (EC 3.1.1.5), encoded by WP_002883412.1 or Y972_RS11485. MetaNetX MNXR94199.
- 1-Acyl-sn-glycero-3-phosphoglycerol (n-C16:0) + H2O → Glycerophosphoglycerol + H+ + Hexadecanoate (n-C16:0) in the cytoplasm. Lysophospholipase L1 (2-acylglycerophosphoglycerol, n-C16:0) (EC 3.1.1.5), encoded by WP_002883412.1 or Y972_RS11485. MetaNetX MNXR94200.
- 1-Acyl-sn-glycero-3-phosphoglycerol (n-C16:1) + H2O → Glycerophosphoglycerol + H+ + Hexadecenoate (n-C16:1) in the cytoplasm. Lysophospholipase L1 (2-acylglycerophosphoglycerol, n-C16:1) (EC 3.1.1.5), encoded by Y972_RS11485 or WP_002883412.1. MetaNetX MNXR94201.
- 1-Acyl-sn-glycero-3-phosphoglycerol (n-C18:0) + H2O → Glycerophosphoglycerol + H+ + octadecanoate (n-C18:0) in the cytoplasm. Lysophospholipase L1 (2-acylglycerophosphoglycerol, n-C18:0) (EC 3.1.1.5), encoded by Y972_RS11485 or WP_002883412.1. MetaNetX MNXR94202.
- 1-Acyl-sn-glycero-3-phosphoglycerol (n-C18:1) + H2O → Glycerophosphoglycerol + H+ + octadecenoate (n-C18:1) in the cytoplasm. Lysophospholipase L1 (2-acylglycerophosphoglycerol, n-C18:1) (EC 3.1.1.5), encoded by WP_002883412.1 or Y972_RS11485. MetaNetX MNXR69346.
- 2-dodecanoyl-sn-glycerol 3-phosphate + H2O → laurate + Glycerol 3-phosphate + 2 H+ in the cytoplasm. Lysophospholipase L2 (2-acylglycerophosphotidate, n-C12:0) (EC 3.1.1.5), encoded by Y972_RS11485 or WP_002883412.1. MetaNetX MNXR69347.
- 2-tetradecanoyl-sn-glycerol 3-phosphate + H2O → Glycerol 3-phosphate + 2 H+ + tetradecanoate (n-C14:0) in the cytoplasm. Lysophospholipase L2 (2-acylglycerophosphotidate, n-C14:0) (EC 3.1.1.5), encoded by Y972_RS11485 or WP_002883412.1. MetaNetX MNXR69348.
- 2-tetradec-7-enoyl-sn-glycerol 3-phosphate + H2O → Glycerol 3-phosphate + 2 H+ + tetradecenoate (n-C14:1) in the cytoplasm. Lysophospholipase L2 (2-acylglycerophosphotidate, n-C14:1) (EC 3.1.1.5), encoded by Y972_RS11485 or WP_002883412.1. MetaNetX MNXR69349.
- 2-hexadecanoyl-sn-glycerol 3-phosphate + H2O → Glycerol 3-phosphate + 2 H+ + Hexadecanoate (n-C16:0) in the cytoplasm. Lysophospholipase L2 (2-acylglycerophosphotidate, n-C16:0) (EC 3.1.1.5), encoded by WP_002883412.1 or Y972_RS11485. MetaNetX MNXR83224.
- 2-hexadec-9-enoyl-sn-glycerol 3-phosphate + H2O → Glycerol 3-phosphate + 2 H+ + Hexadecenoate (n-C16:1) in the cytoplasm. Lysophospholipase L2 (2-acylglycerophosphotidate, n-C16:1) (EC 3.1.1.5), encoded by WP_002883412.1 or Y972_RS11485. MetaNetX MNXR80385.
- 2-octadecanoyl-sn-glycerol 3-phosphate + H2O → Glycerol 3-phosphate + 2 H+ + octadecanoate (n-C18:0) in the cytoplasm. Lysophospholipase L2 (2-acylglycerophosphotidate, n-C18:0) (EC 3.1.1.5), encoded by WP_002883412.1 or Y972_RS11485. MetaNetX MNXR83225.
- 2-octadec-11-enoyl-sn-glycerol 3-phosphate + H2O → Glycerol 3-phosphate + 2 H+ + octadecenoate (n-C18:1) in the cytoplasm. Lysophospholipase L2 (2-acylglycerophosphotidate, n-C18:1) (EC 3.1.1.5), encoded by WP_002883412.1 or Y972_RS11485. MetaNetX MNXR69352.
- 2-Acyl-sn-glycero-3-phosphoethanolamine (n-C12:0) + H2O → laurate + sn-Glycero-3-phosphoethanolamine + H+ in the cytoplasm. Lysophospholipase L2 (2-acylglycerophosphoethanolamine, n-C12:0) (EC 3.1.1.5), encoded by Y972_RS11485 or WP_002883412.1. MetaNetX MNXR94217.
- 2-Acyl-sn-glycero-3-phosphoethanolamine (n-C14:0) + H2O → sn-Glycero-3-phosphoethanolamine + H+ + tetradecanoate (n-C14:0) in the cytoplasm. Lysophospholipase L2 (2-acylglycerophosphoethanolamine, n-C14:0) (EC 3.1.1.5), encoded by Y972_RS11485 or WP_002883412.1. MetaNetX MNXR3312.
- 2-Acyl-sn-glycero-3-phosphoethanolamine (n-C14:1) + H2O → sn-Glycero-3-phosphoethanolamine + H+ + tetradecenoate (n-C14:1) in the cytoplasm. Lysophospholipase L2 (2-acylglycerophosphoethanolamine, n-C14:1) (EC 3.1.1.5), encoded by Y972_RS11485 or WP_002883412.1. MetaNetX MNXR94218.
- 2-Acyl-sn-glycero-3-phosphoethanolamine (n-C16:0) + H2O → sn-Glycero-3-phosphoethanolamine + H+ + Hexadecanoate (n-C16:0) in the cytoplasm. Lysophospholipase L2 (2-acylglycerophosphoethanolamine, n-C16:0) (EC 3.1.1.5), encoded by WP_002883412.1 or Y972_RS11485. MetaNetX MNXR69370.
- 2-Acyl-sn-glycero-3-phosphoethanolamine (n-C16:1) + H2O → sn-Glycero-3-phosphoethanolamine + H+ + Hexadecenoate (n-C16:1) in the cytoplasm. Lysophospholipase L2 (2-acylglycerophosphoethanolamine, n-C16:1) (EC 3.1.1.5), encoded by WP_002883412.1 or Y972_RS11485. MetaNetX MNXR94219.
- 2-Acyl-sn-glycero-3-phosphoethanolamine (n-C18:0) + H2O → sn-Glycero-3-phosphoethanolamine + H+ + octadecanoate (n-C18:0) in the cytoplasm. Lysophospholipase L2 (2-acylglycerophosphoethanolamine, n-C18:0) (EC 3.1.1.5), encoded by Y972_RS11485 or WP_002883412.1. MetaNetX MNXR69371.
- 2-Acyl-sn-glycero-3-phosphoethanolamine (n-C18:1) + H2O → sn-Glycero-3-phosphoethanolamine + H+ + octadecenoate (n-C18:1) in the cytoplasm. Lysophospholipase L2 (2-acylglycerophosphoethanolamine, n-C18:1) (EC 3.1.1.5), encoded by WP_002883412.1 or Y972_RS11485. MetaNetX MNXR94220.
- 2-Acyl-sn-glycero-3-phosphoglycerol (n-C12:0) + H2O → laurate + Glycerophosphoglycerol + H+ in the cytoplasm. Lysophospholipase L2 (2-acylglycerophosphoglycerol, n-C12:0) (EC 3.1.1.5), encoded by Y972_RS11485 or WP_002883412.1. MetaNetX MNXR94221.
- 2-Acyl-sn-glycero-3-phosphoglycerol (n-C14:0) + H2O → Glycerophosphoglycerol + H+ + tetradecanoate (n-C14:0) in the cytoplasm. Lysophospholipase L2 (2-acylglycerophosphoglycerol, n-C14:0) (EC 3.1.1.5), encoded by Y972_RS11485 or WP_002883412.1. MetaNetX MNXR94222.
- 2-Acyl-sn-glycero-3-phosphoglycerol (n-C14:1) + H2O → Glycerophosphoglycerol + H+ + tetradecenoate (n-C14:1) in the cytoplasm. Lysophospholipase L2 (2-acylglycerophosphoglycerol, n-C14:1) (EC 3.1.1.5), encoded by Y972_RS11485 or WP_002883412.1. MetaNetX MNXR94223.
- 2-Acyl-sn-glycero-3-phosphoglycerol (n-C16:0) + H2O → Glycerophosphoglycerol + H+ + Hexadecanoate (n-C16:0) in the cytoplasm. Lysophospholipase L2 (2-acylglycerophosphoglycerol, n-C16:0) (EC 3.1.1.5), encoded by WP_002883412.1 or Y972_RS11485. MetaNetX MNXR94224.
- 2-Acyl-sn-glycero-3-phosphoglycerol (n-C16:1) + H2O → Glycerophosphoglycerol + H+ + Hexadecenoate (n-C16:1) in the cytoplasm. Lysophospholipase L2 (2-acylglycerophosphoglycerol, n-C16:1) (EC 3.1.1.5), encoded by WP_002883412.1 or Y972_RS11485. MetaNetX MNXR94225.
- 2-Acyl-sn-glycero-3-phosphoglycerol (n-C18:0) + H2O → Glycerophosphoglycerol + H+ + octadecanoate (n-C18:0) in the cytoplasm. Lysophospholipase L2 (2-acylglycerophosphoglycerol, n-C18:0) (EC 3.1.1.5), encoded by WP_002883412.1 or Y972_RS11485. MetaNetX MNXR94226.
- 2-Acyl-sn-glycero-3-phosphoglycerol (n-C18:1) + H2O → Glycerophosphoglycerol + H+ + octadecenoate (n-C18:1) in the cytoplasm. Lysophospholipase L2 (2-acylglycerophosphoglycerol, n-C18:1) (EC 3.1.1.5), encoded by WP_002883412.1 or Y972_RS11485. MetaNetX MNXR94227.
- H+ + phosphatidylserine (didodecanoyl, n-C12:0) → CO2 + phosphatidylethanolamine (didodecanoyl, n-C12:0) in the cytoplasm. Phosphatidylserine decarboxylase (n-C12:0) (EC 4.1.1.65), encoded by Y972_RS10320. MetaNetX MNXR84034.
- H+ + phosphatidylserine (ditetradecanoyl, n-C14:0) → CO2 + phosphatidylethanolamine (ditetradecanoyl, n-C14:0) in the cytoplasm. Phosphatidylserine decarboxylase (n-C14:0) (EC 4.1.1.65), encoded by Y972_RS10320. MetaNetX MNXR69802.
- H+ + phosphatidylserine (ditetradec-7-enoyl, n-C14:1) → CO2 + phosphatidylethanolamine (ditetradec-7-enoyl, n-C14:1) in the cytoplasm. Phosphatidylserine decarboxylase (n-C14:1) (EC 4.1.1.65), encoded by Y972_RS10320. MetaNetX MNXR94266.
- H+ + phosphatidylserine (dihexadecanoyl, n-C16:0) → CO2 + phosphatidylethanolamine (dihexadecanoyl, n-C16:0) in the cytoplasm. Phosphatidylserine decarboxylase (n-C16:0) (EC 4.1.1.65), encoded by Y972_RS10320. MetaNetX MNXR69804.
- H+ + phosphatidylserine (dihexadec-9-enoyl, n-C16:1) → CO2 + phosphatidylethanolamine (dihexadec-9enoyl, n-C16:1) in the cytoplasm. Phosphatidylserine decarboxylase (n-C16:1) (EC 4.1.1.65), encoded by Y972_RS10320. MetaNetX MNXR84036.
- H+ + phosphatidylserine (dioctadec-11-enoyl, n-C18:1) → CO2 + phosphatidylethanolamine (dioctadec-11-enoyl, n-C18:1) in the cytoplasm. Phosphatidylserine decarboxylase (n-C18:1) (EC 4.1.1.65), encoded by Y972_RS10320. MetaNetX MNXR69807.
- H+ + Phosphatidylserine (12-methyl-tetradecanoyl, anteiso-C15) → CO2 + Phosphatidylethanolamine (12-methyl-tetradecanoyl, anteiso-C15) in the cytoplasm. anteisopentadecanoyl-phosphatidylserine decarboxylase (EC 4.1.1.65), encoded by Y972_RS10320. MetaNetX MNXR28693.
- H+ + Phosphatidylserine (12-methyl-tridecanoyl, iso-C14) → CO2 + Phosphatidylethanolamine (12-methyl-tridecanoyl, iso-C14) in the cytoplasm. isotetradecanoyl-phosphatidylserine decarboxylase (EC 4.1.1.65), encoded by Y972_RS10320. MetaNetX MNXR28691.
- H+ + Phosphatidylserine (13-methyl-tetradecanoyl, iso-C15) → CO2 + Phosphatidylethanolamine (13-methyl-tetradecanoyl, iso-C15) in the cytoplasm. isopentadecanoyl-phosphatidylserine decarboxylase (EC 4.1.1.65), encoded by Y972_RS10320. MetaNetX MNXR28692.
- H+ + Phosphatidylserine (14-methyl-pentadecanoyl, iso-C16) → CO2 + Phosphatidylethanolamine (14-methyl-pentadecanoyl, iso-C16) in the cytoplasm. isohexadecanoyl-phosphatidylserine decarboxylase (EC 4.1.1.65), encoded by Y972_RS10320. MetaNetX MNXR28694.
- H2O + Serine phosphoethanolamine ⇌ O-phosphonatoethanaminium(1-) + H+ + L-serine in the cytoplasm. Serine-phosphoethanolamine ethanolaminephosphohydrolase, encoded by Y972_RS09725 or Y972_RS15685.
- S-Adenosyl-L-methionine + O-phosphonatoethanaminium(1-) ⇌ N-methylethanolaminium phosphate(1-) + S-Adenosyl-L-homocysteine + H+ in the cytoplasm. S-Adenosyl-L-Methionine:Ethanolamine-Phosphate N-Methyltransferase (EC 2.1.1.103), encoded by WP_004150429.1. KEGG R02037; MetaNetX MNXR105345.
- N-methylethanolaminium phosphate(1-) + CTP + H+ ⇌ CDP-N-methylethanolamine + Diphosphate in the cytoplasm. CTP:N-methylethanolamine-phosphate cytidylyltransferase, encoded by WP_004151063.1 or Y972_RS17465.